AGORA2 Staphylococcus epidermidis VCU081: Fatty acid synthesis
Organism: Staphylococcus epidermidis VCU081
120 reactions and 13 genes.

1. 2-methylpropionyl-ACPmalonyl-[acyl-carrier-protein] C-acyltransferase (decarboxylating) (3OAS2M3), EC 2.3.1.41
   2-methylpropionyl-ACP,isobutyryl-ACP + H+ + Malonyl-[acyl-carrier protein] => 4-methyl-3-oxo-pentanoyl-ACP + acyl carrier protein + CO2  (cytosol)
   Genes: SEVCU081_RS07690 and SEVCU081_RS07685

2. 4-methyl-3-oxo-pentanoyl-ACPNADP+ oxidoreductase (3OAR4M5), EC 1.1.1.100
   4-methyl-3-oxo-pentanoyl-ACP + H+ + NADPH <=> 4-methyl-3-hydroxy-pentanoyl-ACP + NADP+  (cytosol)
   Genes: SEVCU081_RS05915 or SEVCU081_RS05255

3. 3-methylbutanoyl-ACPmalonyl-[acyl-carrier-protein] C-acyltransferase (decarboxylating) (3OAS3M4), EC 2.3.1.41
   3-methylbutanoyl-ACP,isovaleryl-ACP + H+ + Malonyl-[acyl-carrier protein] => 5-methyl-3-oxo-hexanoyl-ACP + acyl carrier protein + CO2  (cytosol)
   Genes: SEVCU081_RS07690 and SEVCU081_RS07685

4. 5-methyl-3-oxo-hexanoyl-ACPNADP+ oxidoreductase (3OAR5M6), EC 1.1.1.100
   5-methyl-3-oxo-hexanoyl-ACP + H+ + NADPH <=> 5-methyl-3-hydroxy-hexanoyl-ACP + NADP+  (cytosol)
   Genes: SEVCU081_RS05255 or SEVCU081_RS05915

5. 5-methyl-3-hydroxy-hexanoyl-ACP hydro-lyase (3HAD5M6), EC 4.2.1.59
   5-methyl-3-hydroxy-hexanoyl-ACP => 5-methyl-trans-hex-2-enoyl-ACP + H2O  (cytosol)

6. 5-methyl-trans-hex-2-enoyl-ACPNAD+ oxidoreductase (A-specific) (EAR5M6x), EC 1.3.1.9
   5-methyl-trans-hex-2-enoyl-ACP + H+ + NADH => 5-methyl-hexanoyl-ACP + NAD+  (cytosol)
   Genes: SEVCU081_RS03985

7. 5-methyl-hexanoyl-ACPmalonyl-[acyl-carrier-protein] C-acyltransferase (decarboxylating) (3OAS5M6), EC 2.3.1.41
   5-methyl-hexanoyl-ACP + H+ + Malonyl-[acyl-carrier protein] => 7-methyl-3-oxo-octanoyl-ACP + acyl carrier protein + CO2  (cytosol)
   Genes: SEVCU081_RS07690 and SEVCU081_RS07685

8. 7-methyl-3-oxo-octanoyl-ACPNADP+ oxidoreductase (3OAR7M8), EC 1.1.1.100
   7-methyl-3-oxo-octanoyl-ACP + H+ + NADPH <=> 7-methyl-3-hydroxy-octanoyl-ACP + NADP+  (cytosol)
   Genes: SEVCU081_RS05255 or SEVCU081_RS05915

9. 7-methyl-3-hydroxy-octanoyl-ACP hydro-lyase (3HAD7M8), EC 4.2.1.59
   7-methyl-3-hydroxy-octanoyl-ACP => 7-methyl-trans-oct-2-enoyl-ACP + H2O  (cytosol)

10. 7-methyl-trans-oct-2-enoyl-ACPNAD+ oxidoreductase (A-specific) (EAR7M8x), EC 1.3.1.9
   7-methyl-trans-oct-2-enoyl-ACP + H+ + NADH => 7-methyl-octanoyl-ACP + NAD+  (cytosol)
   Genes: SEVCU081_RS03985

11. 7-methyl-octanoyl-ACPmalonyl-[acyl-carrier-protein] C-acyltransferase (decarboxylating) (3OAS7M8), EC 2.3.1.41
   7-methyl-octanoyl-ACP + H+ + Malonyl-[acyl-carrier protein] => 9-methyl-3-oxo-decanoyl-ACP + acyl carrier protein + CO2  (cytosol)
   Genes: SEVCU081_RS07685 and SEVCU081_RS07690

12. 9-methyl-3-oxo-decanoyl-ACPNADP+ oxidoreductase (3OAR9M10), EC 1.1.1.100
   9-methyl-3-oxo-decanoyl-ACP + H+ + NADPH <=> 9-methyl-3-hydroxy-decanoyl-ACP + NADP+  (cytosol)
   Genes: SEVCU081_RS05255 or SEVCU081_RS05915

13. 9-methyl-3-hydroxy-decanoyl-ACP hydro-lyase (3HAD9M10), EC 4.2.1.59
   9-methyl-3-hydroxy-decanoyl-ACP => 9-methyl-trans-dec-2-enoyl-ACP + H2O  (cytosol)

14. 9-methyl-trans-dec-2-enoyl-ACPNAD+ oxidoreductase (A-specific) (EAR9M10x), EC 1.3.1.9
   9-methyl-trans-dec-2-enoyl-ACP + H+ + NADH => 9-methyl-decanoyl-ACP + NAD+  (cytosol)
   Genes: SEVCU081_RS03985

15. 9-methyl-decanoyl-ACPmalonyl-[acyl-carrier-protein] C-acyltransferase (decarboxylating) (3OAS9M10), EC 2.3.1.41
   9-methyl-decanoyl-ACP + H+ + Malonyl-[acyl-carrier protein] => 11-methyl-3-oxo-dodecanoyl-ACP + acyl carrier protein + CO2  (cytosol)
   Genes: SEVCU081_RS07685 and SEVCU081_RS07690

16. 11-methyl-3-oxo-dodecanoyl-ACPNADP+ oxidoreductase (3OAR11M12), EC 1.1.1.100
   11-methyl-3-oxo-dodecanoyl-ACP + H+ + NADPH <=> 11-methyl-3-hydroxy-dodecanoyl-ACP + NADP+  (cytosol)
   Genes: SEVCU081_RS05915 or SEVCU081_RS05255

17. 11-methyl-3-hydroxy-dodecanoyl-ACP hydro-lyase (3HAD11M12), EC 4.2.1.59
   11-methyl-3-hydroxy-dodecanoyl-ACP => 11-methyl-trans-dodec-2-enoyl-ACP + H2O  (cytosol)

18. 11-methyl-trans-dodec-2-enoyl-ACPNAD+ oxidoreductase (A-specific) (EAR11M12x), EC 1.3.1.9
   11-methyl-trans-dodec-2-enoyl-ACP + H+ + NADH => 11-methyl-dodecanoyl-ACP + NAD+  (cytosol)
   Genes: SEVCU081_RS03985

19. 11-methyl-dodecanoyl-ACPmalonyl-[acyl-carrier-protein] C-acyltransferase (decarboxylating) (3OAS11M12), EC 2.3.1.41
   11-methyl-dodecanoyl-ACP + H+ + Malonyl-[acyl-carrier protein] => 13-methyl-3-oxo-tetra-decanoyl-ACP + acyl carrier protein + CO2  (cytosol)
   Genes: SEVCU081_RS07690 and SEVCU081_RS07685

20. 13-methyl-3-oxo-tetra-decanoyl-ACPNADP+ oxidoreductase (3OAR13M14), EC 1.1.1.100
   13-methyl-3-oxo-tetra-decanoyl-ACP + H+ + NADPH <=> 13-methyl-3-hydroxy-tetra-decanoyl-ACP + NADP+  (cytosol)
   Genes: SEVCU081_RS05255 or SEVCU081_RS05915

21. 13-methyl-3-hydroxy-tetra-decanoyl-ACP hydro-lyase (3HAD13M14), EC 4.2.1.59
   13-methyl-3-hydroxy-tetra-decanoyl-ACP => 13-methyl-trans-tetra-dec-2-enoyl-ACP + H2O  (cytosol)

22. 13-methyl-trans-tetra-dec-2-enoyl-ACPNAD+ oxidoreductase (A-specific) (EAR13M14x), EC 1.3.1.9
   13-methyl-trans-tetra-dec-2-enoyl-ACP + H+ + NADH => 13-methyl-tetra-decanoyl-ACP + NAD+  (cytosol)
   Genes: SEVCU081_RS03985

23. 13-methyl-tetra-decanoyl-ACPmalonyl-[acyl-carrier-protein] C-acyltransferase (decarboxylating) (3OAS13M14), EC 2.3.1.41
   13-methyl-tetra-decanoyl-ACP + H+ + Malonyl-[acyl-carrier protein] => 15-methyl-3-oxo-hexa-decanoyl-ACP + acyl carrier protein + CO2  (cytosol)
   Genes: SEVCU081_RS07685 and SEVCU081_RS07690

24. 15-methyl-3-oxo-hexa-decanoyl-ACPNADP+ oxidoreductase (3OAR15M16), EC 1.1.1.100
   15-methyl-3-oxo-hexa-decanoyl-ACP + H+ + NADPH <=> 15-methyl-3-hydroxy-hexa-decanoyl-ACP + NADP+  (cytosol)
   Genes: SEVCU081_RS05915 or SEVCU081_RS05255

25. 15-methyl-3-hydroxy-hexa-decanoyl-ACP hydro-lyase (3HAD15M16), EC 4.2.1.59
   15-methyl-3-hydroxy-hexa-decanoyl-ACP => 15-methyl-trans-hexa-dec-2-enoyl-ACP + H2O  (cytosol)

26. 15-methyl-trans-hexa-dec-2-enoyl-ACPNAD+ oxidoreductase (A-specific) (EAR15M16x), EC 1.3.1.9
   15-methyl-trans-hexa-dec-2-enoyl-ACP + H+ + NADH => 15-methyl-hexa-decanoyl-ACP + NAD+  (cytosol)
   Genes: SEVCU081_RS03985

27. 4-methyl-3-oxo-hexanoyl-ACPmalonyl-[acyl-carrier-protein] C-acyltransferase (decarboxylating) (3OAS4M3O6), EC 2.3.1.41
   2-methylbutanoyl-ACP,2-methylbutyryl-ACP + H+ + Malonyl-[acyl-carrier protein] => 4-methyl-3-oxo-hexanoyl-ACP + acyl carrier protein + CO2  (cytosol)
   Genes: SEVCU081_RS07685 and SEVCU081_RS07690

28. 4-methyl-3-oxo-hexanoyl-ACPNADP+ oxidoreductase (3OAR4M6), EC 1.1.1.100
   4-methyl-3-oxo-hexanoyl-ACP + H+ + NADPH <=> 4-methyl-3-hydroxy-hexanoyl-ACP + NADP+  (cytosol)
   Genes: SEVCU081_RS05915 or SEVCU081_RS05255

29. 4-methyl-3-hydroxy-hexanoyl-ACP hydro-lyase (3HAD4M6), EC 4.2.1.59
   4-methyl-3-hydroxy-hexanoyl-ACP => 4-methyl-trans-hex-2-enoyl-ACP + H2O  (cytosol)

30. 4-methyl-trans-hex-2-enoyl-ACPNAD+ oxidoreductase (A-specific) (EAR4M6x), EC 1.3.1.9
   4-methyl-trans-hex-2-enoyl-ACP + H+ + NADH => 4-methyl-hexanoyl-ACP + NAD+  (cytosol)
   Genes: SEVCU081_RS03985

31. 4-methyl-hexanoyl-ACPmalonyl-[acyl-carrier-protein] C-acyltransferase (decarboxylating) (3OAS4M6), EC 2.3.1.41
   4-methyl-hexanoyl-ACP + H+ + Malonyl-[acyl-carrier protein] => 6-methyl-3-oxo-octanoyl-ACP + acyl carrier protein + CO2  (cytosol)
   Genes: SEVCU081_RS07685 and SEVCU081_RS07690

32. 6-methyl-3-oxo-octanoyl-ACPNADP+ oxidoreductase (3OAR6M8), EC 1.1.1.100
   6-methyl-3-oxo-octanoyl-ACP + H+ + NADPH <=> 6-methyl-3-hydroxy-octanoyl-ACP + NADP+  (cytosol)
   Genes: SEVCU081_RS05915 or SEVCU081_RS05255

33. 6-methyl-3-hydroxy-octanoyl-ACP hydro-lyase (3HAD6M8), EC 4.2.1.59
   6-methyl-3-hydroxy-octanoyl-ACP => 6-methyl-trans-oct-2-enoyl-ACP + H2O  (cytosol)

34. 6-methyl-trans-oct-2-enoyl-ACPNAD+ oxidoreductase (A-specific) (EAR6M8x), EC 1.3.1.9
   6-methyl-trans-oct-2-enoyl-ACP + H+ + NADH => 6-methyl-octanoyl-ACP + NAD+  (cytosol)
   Genes: SEVCU081_RS03985

35. 6-methyl-octanoyl-ACPmalonyl-[acyl-carrier-protein] C-acyltransferase (decarboxylating) (3OAS6M8), EC 2.3.1.41
   6-methyl-octanoyl-ACP + H+ + Malonyl-[acyl-carrier protein] => 8-methyl-3-oxo-decanoyl-ACP + acyl carrier protein + CO2  (cytosol)
   Genes: SEVCU081_RS07685 and SEVCU081_RS07690

36. 8-methyl-3-oxo-decanoyl-ACPNADP+ oxidoreductase (3OAR8M10), EC 1.1.1.100
   8-methyl-3-oxo-decanoyl-ACP + H+ + NADPH <=> 8-methyl-3-hydroxy-decanoyl-ACP + NADP+  (cytosol)
   Genes: SEVCU081_RS05255 or SEVCU081_RS05915

37. 8-methyl-3-hydroxy-decanoyl-ACP hydro-lyase (3HAD8M10), EC 4.2.1.59
   8-methyl-3-hydroxy-decanoyl-ACP => 8-methyl-trans-dec-2-enoyl-ACP + H2O  (cytosol)

38. 8-methyl-trans-dec-2-enoyl-ACPNAD+ oxidoreductase (A-specific) (EAR8M10x), EC 1.3.1.9
   8-methyl-trans-dec-2-enoyl-ACP + H+ + NADH => 8-methyl-decanoyl-ACP + NAD+  (cytosol)
   Genes: SEVCU081_RS03985

39. 8-methyl-decanoyl-ACPmalonyl-[acyl-carrier-protein] C-acyltransferase (decarboxylating) (3OAS8M10), EC 2.3.1.41
   8-methyl-decanoyl-ACP + H+ + Malonyl-[acyl-carrier protein] => 10-methyl-3-oxo-dodecanoyl-ACP + acyl carrier protein + CO2  (cytosol)
   Genes: SEVCU081_RS07690 and SEVCU081_RS07685

40. 10-methyl-3-oxo-dodecanoyl-ACPNADP+ oxidoreductase (3OAR10M12), EC 1.1.1.100
   10-methyl-3-oxo-dodecanoyl-ACP + H+ + NADPH <=> 10-methyl-3-hydroxy-dodecanoyl-ACP + NADP+  (cytosol)
   Genes: SEVCU081_RS05915 or SEVCU081_RS05255

41. 10-methyl-3-hydroxy-dodecanoyl-ACP hydro-lyase (3HAD10M12), EC 4.2.1.59
   10-methyl-3-hydroxy-dodecanoyl-ACP => 10-methyl-trans-dodec-2-enoyl-ACP + H2O  (cytosol)

42. 10-methyl-trans-dodec-2-enoyl-ACPNAD+ oxidoreductase (A-specific) (EAR10M12x), EC 1.3.1.9
   10-methyl-trans-dodec-2-enoyl-ACP + H+ + NADH => 10-methyl-dodecanoyl-ACP + NAD+  (cytosol)
   Genes: SEVCU081_RS03985

43. 10-methyl-dodecanoyl-ACPmalonyl-[acyl-carrier-protein] C-acyltransferase (decarboxylating) (3OAS10M12), EC 2.3.1.41
   10-methyl-dodecanoyl-ACP + H+ + Malonyl-[acyl-carrier protein] => 12-methyl-3-oxo-tetra-decanoyl-ACP + acyl carrier protein + CO2  (cytosol)
   Genes: SEVCU081_RS07690 and SEVCU081_RS07685

44. 12-methyl-3-oxo-tetra-decanoyl-ACPNADP+ oxidoreductase (3OAR12M14), EC 1.1.1.100
   12-methyl-3-oxo-tetra-decanoyl-ACP + H+ + NADPH <=> 12-methyl-3-hydroxy-tetra-decanoyl-ACP + NADP+  (cytosol)
   Genes: SEVCU081_RS05915 or SEVCU081_RS05255

45. 12-methyl-3-hydroxy-tetra-decanoyl-ACP hydro-lyase (3HAD12M14), EC 4.2.1.59
   12-methyl-3-hydroxy-tetra-decanoyl-ACP => 12-methyl-trans-tetra-dec-2-enoyl-ACP + H2O  (cytosol)

46. 12-methyl-trans-tetra-dec-2-enoyl-ACPNAD+ oxidoreductase (A-specific) (EAR12M14x), EC 1.3.1.9
   12-methyl-trans-tetra-dec-2-enoyl-ACP + H+ + NADH => 12-methyl-tetra-decanoyl-ACP + NAD+  (cytosol)
   Genes: SEVCU081_RS03985

47. 12-methyl-tetra-decanoyl-ACPmalonyl-[acyl-carrier-protein] C-acyltransferase (decarboxylating) (3OAS12M14), EC 2.3.1.41
   12-methyl-tetra-decanoyl-ACP + H+ + Malonyl-[acyl-carrier protein] => 14-methyl-3-oxo-hexa-decanoyl-ACP + acyl carrier protein + CO2  (cytosol)
   Genes: SEVCU081_RS07690 and SEVCU081_RS07685

48. 14-methyl-3-oxo-hexa-decanoyl-ACPNADP+ oxidoreductase (3OAR14M16), EC 1.1.1.100
   14-methyl-3-oxo-hexa-decanoyl-ACP + H+ + NADPH <=> 14-methyl-3-hydroxy-hexa-decanoyl-ACP + NADP+  (cytosol)
   Genes: SEVCU081_RS05915 or SEVCU081_RS05255

49. 14-methyl-3-hydroxy-hexa-decanoyl-ACP hydro-lyase (3HAD14M16), EC 4.2.1.59
   14-methyl-3-hydroxy-hexa-decanoyl-ACP => 14-methyl-trans-hexa-dec-2-enoyl-ACP + H2O  (cytosol)

50. 14-methyl-trans-hexa-dec-2-enoyl-ACPNAD+ oxidoreductase (A-specific) (EAR14M16x), EC 1.3.1.9
   14-methyl-trans-hexa-dec-2-enoyl-ACP + H+ + NADH => 14-methyl-hexa-decanoyl-ACP + NAD+  (cytosol)
   Genes: SEVCU081_RS03985

51. 10-methyl-trans-undec-2-enoyl-ACPNAD+ oxidoreductase (A-specific) (EAR10M11x), EC 1.3.1.9
   10-methyl-trans-undec-2-enoyl-ACP + H+ + NADH => 10-methyl-undecanoyl-ACP + NAD+  (cytosol)
   Genes: SEVCU081_RS03985

52. 10-methyl-undecanoyl-ACPmalonyl-[acyl-carrier-protein] C-acyltransferase (decarboxylating) (3OAS10M11), EC 2.3.1.41
   10-methyl-undecanoyl-ACP + H+ + Malonyl-[acyl-carrier protein] => 12-methyl-3-oxo-tridecanoyl-ACP + acyl carrier protein + CO2  (cytosol)
   Genes: SEVCU081_RS07690 and SEVCU081_RS07685

53. 12-methyl-3-oxo-tridecanoyl-ACPNADP+ oxidoreductase (3OAR12M13), EC 1.1.1.100
   12-methyl-3-oxo-tridecanoyl-ACP + H+ + NADPH <=> 12-methyl-3-hydroxy-tridecanoyl-ACP + NADP+  (cytosol)
   Genes: SEVCU081_RS05915 or SEVCU081_RS05255

54. 12-methyl-trans-tridec-2-enoyl-ACPNAD+ oxidoreductase (A-specific) (EAR12M13x), EC 1.3.1.9
   12-methyl-trans-tridec-2-enoyl-ACP + H+ + NADH => 12-methyl-tridecanoyl-ACP + NAD+  (cytosol)
   Genes: SEVCU081_RS03985

55. 12-methyl-tridecanoyl-ACPmalonyl-[acyl-carrier-protein] C-acyltransferase (decarboxylating) (3OAS12M13), EC 2.3.1.41
   12-methyl-tridecanoyl-ACP + H+ + Malonyl-[acyl-carrier protein] => 14-methyl-3-oxo-pentadecanoyl-ACP + acyl carrier protein + CO2  (cytosol)
   Genes: SEVCU081_RS07690 and SEVCU081_RS07685

56. 14-methyl-3-oxo-pentadecanoyl-ACPNADP+ oxidoreductase (3OAR14M15), EC 1.1.1.100
   14-methyl-3-oxo-pentadecanoyl-ACP + H+ + NADPH <=> 14-methyl-3-hydroxy-pentadecanoyl-ACP + NADP+  (cytosol)
   Genes: SEVCU081_RS05255 or SEVCU081_RS05915

57. 14-methyl-trans-pentadec-2-enoyl-ACPNAD+ oxidoreductase (A-specific) (EAR14M15x), EC 1.3.1.9
   14-methyl-trans-pentadec-2-enoyl-ACP + H+ + NADH => 14-methyl-pentadecanoyl-ACP + NAD+  (cytosol)
   Genes: SEVCU081_RS03985

58. 4-methyl-trans-pent-2-enoyl-ACPNAD+ oxidoreductase (A-specific) (EAR4M5x), EC 1.3.1.9
   4-methyl-trans-pent-2-enoyl-ACP + H+ + NADH => 4-methyl-pentanoyl-ACP + NAD+  (cytosol)
   Genes: SEVCU081_RS03985

59. 4-methyl-pentanoyl-ACPmalonyl-[acyl-carrier-protein] C-acyltransferase (decarboxylating) (3OAS4M5), EC 2.3.1.41
   4-methyl-pentanoyl-ACP + H+ + Malonyl-[acyl-carrier protein] => 6-methyl-3-oxo-heptanoyl-ACP + acyl carrier protein + CO2  (cytosol)
   Genes: SEVCU081_RS07690 and SEVCU081_RS07685

60. 6-methyl-3-oxo-heptanoyl-ACPNADP+ oxidoreductase (3OAR6M7), EC 1.1.1.100
   6-methyl-3-oxo-heptanoyl-ACP + H+ + NADPH <=> 6-methyl-3-hydroxy-heptanoyl-ACP + NADP+  (cytosol)
   Genes: SEVCU081_RS05255 or SEVCU081_RS05915

61. 6-methyl-trans-hept-2-enoyl-ACPNAD+ oxidoreductase (A-specific) (EAR6M7x), EC 1.3.1.9
   6-methyl-trans-hept-2-enoyl-ACP + H+ + NADH => 6-methyl-heptanoyl-ACP + NAD+  (cytosol)
   Genes: SEVCU081_RS03985

62. 6-methyl-heptanoyl-ACPmalonyl-[acyl-carrier-protein] C-acyltransferase (decarboxylating) (3OAS6M7), EC 2.3.1.41
   6-methyl-heptanoyl-ACP + H+ + Malonyl-[acyl-carrier protein] => 8-methyl-3-oxo-nonanoyl-ACP + acyl carrier protein + CO2  (cytosol)
   Genes: SEVCU081_RS07685 and SEVCU081_RS07690

63. 8-methyl-3-oxo-nonanoyl-ACPNADP+ oxidoreductase (3OAR8M9), EC 1.1.1.100
   8-methyl-3-oxo-nonanoyl-ACP + H+ + NADPH <=> 8-methyl-3-hydroxy-nonanoyl-ACP + NADP+  (cytosol)
   Genes: SEVCU081_RS05255 or SEVCU081_RS05915

64. 8-methyl-trans-non-2-enoyl-ACPNAD+ oxidoreductase (A-specific) (EAR8M9x), EC 1.3.1.9
   8-methyl-trans-non-2-enoyl-ACP + H+ + NADH => 8-methyl-nonanoyl-ACP + NAD+  (cytosol)
   Genes: SEVCU081_RS03985

65. 8-methyl-nonanoyl-ACPmalonyl-[acyl-carrier-protein] C-acyltransferase (decarboxylating) (3OAS8M9), EC 2.3.1.41
   8-methyl-nonanoyl-ACP + H+ + Malonyl-[acyl-carrier protein] => 10-methyl-3-oxo-undecanoyl-ACP + acyl carrier protein + CO2  (cytosol)
   Genes: SEVCU081_RS07690 and SEVCU081_RS07685

66. 10-methyl-3-oxo-undecanoyl-ACPNADP+ oxidoreductase (3OAR10M11), EC 1.1.1.100
   10-methyl-3-oxo-undecanoyl-ACP + H+ + NADPH <=> 10-methyl-3-hydroxy-undecanoyl-ACP + NADP+  (cytosol)
   Genes: SEVCU081_RS05255 or SEVCU081_RS05915

67. 3-hydroxyacyl-CoA ((R)-3-hydroxybutanoyl-CoA) (ECOAH1R), EC 4.2.1.55
   (R)-3-hydroxybutanoyl-CoA(4-) <=> crotonoyl-CoA(4-) + H2O  (cytosol)
   Genes: SEVCU081_RS02895

68. Fatty-Acid- Coenzyme A Ligase (Tetradecanoate) (FACOAL140i), EC 6.2.1.3
   ATP + CoA + tetradecanoate (n-C14:0) => AMP + Diphosphate + Tetradecanoyl-CoA (n-C14:0CoA)  (cytosol)
   Genes: SEVCU081_RS03000 or WP_002468926.1 or SEVCU081_RS00455

69. C160 Fatty Acid Activation (FACOAL160i), EC 6.2.1.3
   ATP + CoA + Hexadecanoate (n-C16:0) => AMP + Palmitoyl-CoA (n-C16:0CoA) + Diphosphate  (cytosol)
   Genes: SEVCU081_RS03000 or SEVCU081_RS00455 or WP_002468926.1

70. Fatty-Acid- Coenzyme A Ligase (Hexadecenoate) (FACOAL161)
   ATP + CoA + Hexadecenoate (n-C16:1) <=> AMP + Hexadecenoyl-CoA (n-C16:1CoA) + Diphosphate  (cytosol)
   Genes: SEVCU081_RS00455 or WP_002468926.1 or SEVCU081_RS03000

71. C180 Fatty Acid Activation (FACOAL180i), EC 6.2.1.3
   ATP + CoA + octadecanoate (n-C18:0) => AMP + Diphosphate + Stearoyl-CoA (n-C18:0CoA)  (cytosol)
   Genes: WP_002468926.1 or SEVCU081_RS00455 or SEVCU081_RS03000

72. C181 Fatty Acid Activation (FACOAL181i), EC 6.2.1.3
   ATP + CoA + octadecenoate (n-C18:1) => AMP + Octadecenoyl-CoA (n-C18:1CoA) + Diphosphate  (cytosol)
   Genes: SEVCU081_RS03000 or WP_002468926.1 or SEVCU081_RS00455

73. fatty-acid--CoA ligase (ANTEISO15) (FACOALAI15), EC 6.2.1.3
   ATP + CoA + Fatty acid (Anteiso-C15:0) <=> fa4coa,Anteiso-C15:0 CoA Anteisopentadecanoyl-CoA + AMP + Diphosphate  (cytosol)
   Genes: SEVCU081_RS03000 or WP_002468926.1 or SEVCU081_RS00455

74. fatty-acid--CoA ligase (ANTEISO17) (FACOALAI17), EC 6.2.1.3
   ATP + CoA + Fatty acid (Anteiso-C17:0) <=> fa12coa,Anteiso-C17:0 CoA Anteisoheptadecanoyl-CoA + AMP + Diphosphate  (cytosol)
   Genes: SEVCU081_RS00455 or WP_002468926.1 or SEVCU081_RS03000

75. fatty-acid--CoA ligase (ISO14) (FACOALI14), EC 6.2.1.3
   ATP + CoA + Fatty acid (Iso-C14:0) <=> AMP + fa1coa,Iso-C14:0 CoA Isotetradecanoyl-CoA + Diphosphate  (cytosol)
   Genes: WP_002468926.1 or SEVCU081_RS00455 or SEVCU081_RS03000

76. fatty-acid--CoA ligase (ISO15) (FACOALI15), EC 6.2.1.3
   ATP + CoA + Fatty acid (Iso-C15:0) <=> AMP + fa3coa,Iso-C15:0 CoA Isopentadecanoyl-CoA + Diphosphate  (cytosol)
   Genes: SEVCU081_RS00455 or WP_002468926.1 or SEVCU081_RS03000

77. fatty-acid--CoA ligase (ISO16) (FACOALI16), EC 6.2.1.3
   ATP + CoA + Fatty acid (iso-C16:0) <=> AMP + fa6coa,Iso-C16:0 CoA Isohexadecanoyl-CoA + Diphosphate  (cytosol)
   Genes: SEVCU081_RS03000 or WP_002468926.1 or SEVCU081_RS00455

78. fatty-acid--CoA ligase (ISO17) (FACOALI17), EC 6.2.1.3
   ATP + CoA + Fatty acid (Iso-C17:0) <=> AMP + fa11coa, Iso-C17:0 CoA Isoheptadecanoyl-CoA + Diphosphate  (cytosol)
   Genes: SEVCU081_RS03000 or WP_002468926.1 or SEVCU081_RS00455

79. 3-hydroxyacyl-CoA dehydrogenase (acetoacetyl-CoA) (HACD1), EC 1.1.1.35
   Acetoacetyl-CoA + H+ + NADH <=> (S)-3-hydroxybutanoyl-CoA(4-) + NAD+  (cytosol)
   Genes: ((SEVCU081_RS01865 or SEVCU081_RS02890 or EQW00_RS03020 [WP_002438397.1]) and unknown gene) or (EQW00_RS03020 [WP_002438397.1] or SEVCU081_RS02890 or SEVCU081_RS01865)

80. 3-hydroxyacyl-CoA dehydrogenase (3-oxohexanoyl-CoA) (HACD2), EC 1.1.1.35
   3-Oxohexanoyl-CoA + H+ + NADH <=> (S)-3-Hydroxyhexanoyl-CoA + NAD+  (cytosol)
   Genes: (unknown gene and (EQW00_RS03020 [WP_002438397.1] or SEVCU081_RS02890 or SEVCU081_RS01865)) or (EQW00_RS03020 [WP_002438397.1] or SEVCU081_RS02890 or SEVCU081_RS01865)

81. 3-hydroxyacyl-CoA dehydrogenase (3-oxooctanoyl-CoA) (HACD3), EC 1.1.1.35
   3-Oxooctanoyl-CoA + H+ + NADH <=> (S)-3-Hydroxyoctanoyl-CoA + NAD+  (cytosol)
   Genes: (unknown gene and (EQW00_RS03020 [WP_002438397.1] or SEVCU081_RS02890 or SEVCU081_RS01865)) or (SEVCU081_RS01865 or EQW00_RS03020 [WP_002438397.1] or SEVCU081_RS02890)

82. 3-hydroxyacyl-CoA dehydrogenase (3-oxodecanoyl-CoA) (HACD4), EC 1.1.1.35
   3-Oxodecanoyl-CoA + H+ + NADH <=> (S)-3-Hydroxydecanoyl-CoA + NAD+  (cytosol)
   Genes: ((SEVCU081_RS01865 or EQW00_RS03020 [WP_002438397.1] or SEVCU081_RS02890) and unknown gene) or (EQW00_RS03020 [WP_002438397.1] or SEVCU081_RS02890 or SEVCU081_RS01865)

83. 3-hydroxyacyl-CoA dehydrogenase (3-oxododecanoyl-CoA) (HACD5), EC 1.1.1.35
   3-Oxododecanoyl-CoA + H+ + NADH <=> (S)-3-Hydroxydodecanoyl-CoA + NAD+  (cytosol)
   Genes: (unknown gene and (SEVCU081_RS01865 or EQW00_RS03020 [WP_002438397.1] or SEVCU081_RS02890)) or (SEVCU081_RS02890 or EQW00_RS03020 [WP_002438397.1] or SEVCU081_RS01865)

84. 3-hydroxyacyl-CoA dehydrogenase (3-oxotetradecanoyl-CoA) (HACD6), EC 1.1.1.35
   3-Oxotetradecanoyl-CoA + H+ + NADH <=> (S)-3-Hydroxytetradecanoyl-CoA + NAD+  (cytosol)
   Genes: (unknown gene and (SEVCU081_RS01865 or EQW00_RS03020 [WP_002438397.1] or SEVCU081_RS02890)) or (SEVCU081_RS01865 or EQW00_RS03020 [WP_002438397.1] or SEVCU081_RS02890)

85. 3-hydroxyacyl-CoA dehydrogenase (3-oxohexadecanoyl-CoA) (HACD7), EC 1.1.1.35
   3-oxopalmitoyl-CoA(4-) + H+ + NADH <=> (S)-3-Hydroxyhexadecanoyl-CoA + NAD+  (cytosol)
   Genes: ((EQW00_RS03020 [WP_002438397.1] or SEVCU081_RS02890 or SEVCU081_RS01865) and unknown gene) or (EQW00_RS03020 [WP_002438397.1] or SEVCU081_RS02890 or SEVCU081_RS01865)

86. 3-hydroxyacyl-CoA dehydrogenase (2-Methylacetoacetyl-CoA) (HACD9), EC 1.1.1.35
   (2S,3S)-3-hydroxy-2-methylbutanoyl-CoA(4-) + NAD+ <=> 2-methylacetoacetyl-CoA(4-) + H+ + NADH  (cytosol)
   Genes: ((SEVCU081_RS02890 or EQW00_RS03020 [WP_002438397.1] or SEVCU081_RS01865) and unknown gene) or (EQW00_RS03020 [WP_002438397.1] or SEVCU081_RS02890 or SEVCU081_RS01865)

87. 3-hydroxyadipyl-CoA dehydrogenase (NADH) (HADPCOADH3), EC 1.1.1.35
   (3S)-3-Hydroxyadipyl-CoA + NAD+ => H+ + NADH + 3-Oxoadipyl-CoA  (cytosol)
   Genes: ((SEVCU081_RS02890 or EQW00_RS03020 [WP_002438397.1] or SEVCU081_RS01865) and unknown gene) or (SEVCU081_RS02890 or EQW00_RS03020 [WP_002438397.1] or SEVCU081_RS01865)

88. beta-ketoacyl-ACP synthase (KAS14), EC 2.3.1.41
   Acetyl-ACP + H+ + Malonyl-[acyl-carrier protein] => acyl carrier protein + Acetoacetyl-ACP + CO2  (cytosol)
   Genes: SEVCU081_RS07690 and SEVCU081_RS07685

89. 3-oxoacyl-[acyl-carrier-protein] reductase (n-C4:0) (3OAR40), EC 1.1.1.100
   Acetoacetyl-ACP + H+ + NADPH <=> (3R)-3-Hydroxyacyl-[acyl-carrier protein] + NADP+  (cytosol)
   Genes: SEVCU081_RS05255 or SEVCU081_RS05915

90. 3-hydroxyacyl-[acyl-carrier-protein] dehydratase (n-C4:0) (3HAD40), EC 4.2.1.59
   (3R)-3-Hydroxyacyl-[acyl-carrier protein] => But-2-enoyl-[acyl-carrier protein] + H2O  (cytosol)

91. enoyl-[acyl-carrier-protein] reductase (NADH) (n-C4:0) (EAR40x), EC 1.3.1.9
   But-2-enoyl-[acyl-carrier protein] + H+ + NADH => Butyryl-ACP (n-C4:0ACP) + NAD+  (cytosol)
   Genes: SEVCU081_RS03985

92. 3-oxoacyl-[acyl-carrier-protein] synthase (n-C6:0) (3OAS60), EC 2.3.1.41
   Butyryl-ACP (n-C4:0ACP) + H+ + Malonyl-[acyl-carrier protein] => 3-Oxohexanoyl-[acyl-carrier protein] + acyl carrier protein + CO2  (cytosol)
   Genes: SEVCU081_RS07690 and SEVCU081_RS07685

93. 3-oxoacyl-[acyl-carrier-protein] reductase (n-C6:0) (3OAR60), EC 1.1.1.100
   3-Oxohexanoyl-[acyl-carrier protein] + H+ + NADPH <=> (R)-3-Hydroxyhexanoyl-[acyl-carrier protein] + NADP+  (cytosol)
   Genes: SEVCU081_RS05255 or SEVCU081_RS05915

94. 3-hydroxyacyl-[acyl-carrier-protein] dehydratase (n-C6:0) (3HAD60), EC 4.2.1.59
   (R)-3-Hydroxyhexanoyl-[acyl-carrier protein] => H2O + trans-Hex-2-enoyl-[acyl-carrier protein]  (cytosol)

95. enoyl-[acyl-carrier-protein] reductase (NADH) (n-C6:0) (EAR60x), EC 1.3.1.9
   H+ + NADH + trans-Hex-2-enoyl-[acyl-carrier protein] => Hexanoyl-ACP (n-C6:0ACP) + NAD+  (cytosol)
   Genes: SEVCU081_RS03985

96. 3-oxoacyl-[acyl-carrier-protein] synthase (n-C8:0) (3OAS80), EC 2.3.1.41
   H+ + Hexanoyl-ACP (n-C6:0ACP) + Malonyl-[acyl-carrier protein] => 3-Oxooctanoyl-[acyl-carrier protein] + acyl carrier protein + CO2  (cytosol)
   Genes: SEVCU081_RS07685 and SEVCU081_RS07690

97. 3-oxoacyl-[acyl-carrier-protein] reductase (n-C8:0) (3OAR80), EC 1.1.1.100
   3-Oxooctanoyl-[acyl-carrier protein] + H+ + NADPH <=> (R)-3-Hydroxyoctanoyl-[acyl-carrier protein] + NADP+  (cytosol)
   Genes: SEVCU081_RS05915 or SEVCU081_RS05255

98. 3-hydroxyacyl-[acyl-carrier-protein] dehydratase (n-C8:0) (3HAD80), EC 4.2.1.59
   (R)-3-Hydroxyoctanoyl-[acyl-carrier protein] => H2O + trans-Oct-2-enoyl-[acyl-carrier protein]  (cytosol)

99. enoyl-[acyl-carrier-protein] reductase (NADH) (n-C8:0) (EAR80x), EC 1.3.1.9
   H+ + NADH + trans-Oct-2-enoyl-[acyl-carrier protein] => NAD+ + Octanoyl-ACP (n-C8:0ACP)  (cytosol)
   Genes: SEVCU081_RS03985

100. 3-oxoacyl-[acyl-carrier-protein] synthase (n-C10:0) (3OAS100), EC 2.3.1.41
   H+ + Malonyl-[acyl-carrier protein] + Octanoyl-ACP (n-C8:0ACP) => 3-Oxodecanoyl-[acyl-carrier protein] + acyl carrier protein + CO2  (cytosol)
   Genes: SEVCU081_RS07685 and SEVCU081_RS07690

101. 3-oxoacyl-[acyl-carrier-protein] reductase (n-C10:0) (3OAR100), EC 1.1.1.100
   3-Oxodecanoyl-[acyl-carrier protein] + H+ + NADPH <=> (R)-3-Hydroxydecanoyl-[acyl-carrier protein] + NADP+  (cytosol)
   Genes: SEVCU081_RS05255 or SEVCU081_RS05915

102. 3-hydroxyacyl-[acyl-carrier-protein] dehydratase (n-C10:0) (3HAD100), EC 4.2.1.59
   (R)-3-Hydroxydecanoyl-[acyl-carrier protein] => H2O + trans-Dec-2-enoyl-[acyl-carrier protein]  (cytosol)

103. enoyl-[acyl-carrier-protein] reductase (NADH) (n-C10:0) (EAR100x), EC 1.3.1.9
   H+ + NADH + trans-Dec-2-enoyl-[acyl-carrier protein] => Decanoyl-ACP (n-C10:0ACP) + NAD+  (cytosol)
   Genes: SEVCU081_RS03985

104. 3-oxoacyl-[acyl-carrier-protein] synthase (n-C12:0) (3OAS120), EC 2.3.1.41
   Decanoyl-ACP (n-C10:0ACP) + H+ + Malonyl-[acyl-carrier protein] => 3-Oxododecanoyl-[acyl-carrier protein] + acyl carrier protein + CO2  (cytosol)
   Genes: SEVCU081_RS07685 and SEVCU081_RS07690

105. 3-oxoacyl-[acyl-carrier-protein] reductase (n-C12:0) (3OAR120), EC 1.1.1.100
   3-Oxododecanoyl-[acyl-carrier protein] + H+ + NADPH <=> (R)-3-Hydroxydodecanoyl-[acyl-carrier protein] + NADP+  (cytosol)
   Genes: SEVCU081_RS05915 or SEVCU081_RS05255

106. 3-hydroxyacyl-[acyl-carrier-protein] dehydratase (n-C12:0) (3HAD120), EC 4.2.1.59
   (R)-3-Hydroxydodecanoyl-[acyl-carrier protein] => H2O + trans-Dodec-2-enoyl-[acyl-carrier protein]  (cytosol)

107. enoyl-[acyl-carrier-protein] reductase (NADH) (n-C12:0) (EAR120x), EC 1.3.1.9
   H+ + NADH + trans-Dodec-2-enoyl-[acyl-carrier protein] => Dodecanoyl-ACP (n-C12:0ACP) + NAD+  (cytosol)
   Genes: SEVCU081_RS03985

108. 3-oxoacyl-[acyl-carrier-protein] synthase (n-C14:0) (3OAS140), EC 2.3.1.41
   Dodecanoyl-ACP (n-C12:0ACP) + H+ + Malonyl-[acyl-carrier protein] => 3-Oxotetradecanoyl-[acyl-carrier protein] + acyl carrier protein + CO2  (cytosol)
   Genes: SEVCU081_RS07685 and SEVCU081_RS07690

109. 3-oxoacyl-[acyl-carrier-protein] reductase (n-C14:0) (3OAR140), EC 1.1.1.100
   3-Oxotetradecanoyl-[acyl-carrier protein] + H+ + NADPH <=> (R)-3-Hydroxytetradecanoyl-[acyl-carrier protein] + NADP+  (cytosol)
   Genes: SEVCU081_RS05915 or SEVCU081_RS05255

110. 3-hydroxyacyl-[acyl-carrier-protein] dehydratase (n-C14:0) (3HAD140), EC 4.2.1.59
   (R)-3-Hydroxytetradecanoyl-[acyl-carrier protein] => H2O + trans-Tetradec-2-enoyl-[acyl-carrier protein]  (cytosol)

111. enoyl-[acyl-carrier-protein] reductase (NADH) (n-C14:0) (EAR140x), EC 1.3.1.9
   H+ + NADH + trans-Tetradec-2-enoyl-[acyl-carrier protein] => Myristoyl-ACP (n-C14:0ACP) + NAD+  (cytosol)
   Genes: SEVCU081_RS03985

112. 3-oxoacyl-[acyl-carrier-protein] synthase (n-C16:0) (3OAS160), EC 2.3.1.41
   H+ + Malonyl-[acyl-carrier protein] + Myristoyl-ACP (n-C14:0ACP) => 3-Oxohexadecanoyl-[acyl-carrier protein] + acyl carrier protein + CO2  (cytosol)
   Genes: SEVCU081_RS07690 and SEVCU081_RS07685

113. 3-oxoacyl-[acyl-carrier-protein] reductase (n-C16:0) (3OAR160), EC 1.1.1.100
   3-Oxohexadecanoyl-[acyl-carrier protein] + H+ + NADPH <=> R-3-hydroxypalmitoyl-[acyl-carrier protein] + NADP+  (cytosol)
   Genes: SEVCU081_RS05255 or SEVCU081_RS05915

114. 3-hydroxyacyl-[acyl-carrier-protein] dehydratase (n-C16:0) (3HAD160), EC 4.2.1.59
   R-3-hydroxypalmitoyl-[acyl-carrier protein] => H2O + trans-Hexadec-2-enoyl-[acyl-carrier protein]  (cytosol)

115. enoyl-[acyl-carrier-protein] reductase (NADH) (n-C16:0) (EAR160x), EC 1.3.1.9
   H+ + NADH + trans-Hexadec-2-enoyl-[acyl-carrier protein] => NAD+ + Palmitoyl-ACP (n-C16:0ACP)  (cytosol)
   Genes: SEVCU081_RS03985

116. 3-oxoacyl-[acyl-carrier-protein] synthase (n-C18:0) (3OAS180), EC 2.3.1.41
   H+ + Malonyl-[acyl-carrier protein] + Palmitoyl-ACP (n-C16:0ACP) => 3-Oxooctadecanoyl-[acyl-carrier protein] + acyl carrier protein + CO2  (cytosol)
   Genes: SEVCU081_RS07690 and SEVCU081_RS07685

117. 3-oxoacyl-[acyl-carrier-protein] reductase (n-C18:0) (3OAR180), EC 1.1.1.100
   3-Oxooctadecanoyl-[acyl-carrier protein] + H+ + NADPH <=> (R)-3-Hydroxyoctadecanoyl-[acyl-carrier protein] + NADP+  (cytosol)
   Genes: SEVCU081_RS05915 or SEVCU081_RS05255

118. 3-hydroxyacyl-[acyl-carrier-protein] dehydratase (n-C18:0) (3HAD180), EC 4.2.1.59
   (R)-3-Hydroxyoctadecanoyl-[acyl-carrier protein] => H2O + trans-octadec-2-enoyl-[acyl-carrier protein]  (cytosol)

119. enoyl-[acyl-carrier-protein] reductase (NADH) (n-C18:0) (EAR180x), EC 1.3.1.9
   H+ + NADH + trans-octadec-2-enoyl-[acyl-carrier protein] => NAD+ + Octadecanoyl-ACP (n-C18:0ACP)  (cytosol)
   Genes: SEVCU081_RS03985

120. Palmitoyl Coenzyme A Hydrolase (RE0577C)
   arachidyl coenzyme A + H2O <=> arachidate + CoA + H+  (cytosol)
   Genes: WP_001831194.1